EXC-STARCH-N27 in an organism or community that the file does not name
Subsystem of GCA_000011065.1 (dienerlab/2026_strain_course), a genome-scale metabolic model of an organism or community that the file does not name. It holds 17 reactions and 15 genes.

reaction | equation | compartment | EC | gene rule | PMID
rxn00062_c0: ATP phosphohydrolase (protein-secreting) | H2O + ATP → H+ + ADP + Phosphate | cytosol | 7.1.2.2 | AE015928_1_1334 or AE015928_1_737 or AE015928_1_119 or AE015928_1_1326 or AE015928_1_823 | -
rxn09952_c0: alpha-amylase | Starch ⇌ Dextrin | cytosol | 3.2.1.1 | AE015928_1_3791 or AE015928_1_4808 | -
rxn90033_c0: beta-amylase (exo, acting on 4 maltose residues at non-reducing end) | 4 H2O + starch (n=27, 3xalpha1-6, 23xalpha1-4)-e0 → 4 Maltose + starch (n=19, 3xalpha1-6, 15xalpha1-4)-e0 | extracellular space | 3.2.1.2 | - | -
rxn05170_c0: Maltose-ABC transport | H2O [cytosol] + ATP [cytosol] + Maltose [extracellular space] → H+ [cytosol] + Maltose [cytosol] + ADP [cytosol] + Phosphate [cytosol] | several | 3.6.3.18, 3.6.3.19, 3.A.1.1.- | AE015928_1_1326 | -
rxn90044_c0: Pullulanase (exo, acting on n19-Starch with 3 alpha1-4 bonds) | 3 H2O + starch (n=19, 3xalpha1-6, 15xalpha1-4)-e0 → 2 D-Glucose + Maltohexaose-e0 + Maltoundecaose-e0 | extracellular space | 3.2.1.41 | AE015928_1_1705 or AE015928_1_4807 | -
rxn90037_c0: alpha or beta glcosidase (acting on maltoundecaose) | 5 H2O + Maltoundecaose-e0 → 5 Maltose + D-Glucose | extracellular space | 3.2.1.1 | AE015928_1_3791 or AE015928_1_4808 | -
rxn90040_c0: gamma-amylase (exo, acting on Maltoundecaose) | 10 H2O + Maltoundecaose-e0 → 11 D-Glucose | extracellular space | 3.2.1.3 | AE015928_1_136 or AE015928_1_1919 or AE015928_1_3378 or AE015928_1_3796 or AE015928_1_4697 or AE015928_1_701 | -
rxn90036_c0: alpha or beta glcosidase (acting on maltohexose) | 2 H2O + Maltohexaose-e0 → 3 Maltose | extracellular space | 3.2.1.1 | AE015928_1_3791 or AE015928_1_4808 | -
rxn90042_c0: gamma-amylase (exo, acting on Maltohexaose) | 5 H2O + Maltohexaose-e0 → 6 D-Glucose | extracellular space | 3.2.1.3 | AE015928_1_136 or AE015928_1_1919 or AE015928_1_3378 or AE015928_1_3796 or AE015928_1_4697 or AE015928_1_701 | -
rxn90045_c0: gamma-amylase (exo, acting on n=19 starch) | 18 H2O + starch (n=19, 3xalpha1-6, 15xalpha1-4)-e0 → 19 D-Glucose | extracellular space | 3.2.1.3 | AE015928_1_136 or AE015928_1_1919 or AE015928_1_3378 or AE015928_1_3796 or AE015928_1_4697 or AE015928_1_701 | -
rxn90038_c0: gamma-amylase (exo, acting on n=27 starch) | 26 H2O + starch (n=27, 3xalpha1-6, 23xalpha1-4)-e0 → 27 D-Glucose | extracellular space | 3.2.1.3 | AE015928_1_136 or AE015928_1_1919 or AE015928_1_3378 or AE015928_1_3796 or AE015928_1_4697 or AE015928_1_701 | -
rxn90043_c0: Pullulanase (exo, acting on n27-Starch with 3 alpha1-4 bonds) | 3 H2O + starch (n=27, 3xalpha1-6, 23xalpha1-4)-e0 → 2 Amylotriose + Maltotridecaose-e0 + Maltooctaose-e0 | extracellular space | 3.2.1.41 | AE015928_1_1705 or AE015928_1_4807 | -
rxn05608_c0: ATP phosphohydrolase (disaccharide-importing) | H2O [cytosol] + ATP [cytosol] + Amylotriose [extracellular space] → H+ [cytosol] + ADP [cytosol] + Phosphate [cytosol] + Amylotriose [cytosol] | several | 7.5.2.1 | AE015928_1_1326 | -
rxn90035_c0: alpha or beta glcosidase (acting on maltooctaose) | 3 H2O + Maltooctaose-e0 → 4 Maltose | extracellular space | 3.2.1.1 | AE015928_1_3791 or AE015928_1_4808 | -
rxn90041_c0: gamma-amylase (exo, acting on Maltooctaose) | 7 H2O + Maltooctaose-e0 → 8 D-Glucose | extracellular space | 3.2.1.3 | AE015928_1_136 or AE015928_1_1919 or AE015928_1_3378 or AE015928_1_3796 or AE015928_1_4697 or AE015928_1_701 | -
rxn90034_c0: alpha or beta glcosidase (acting on maltotridecaose) | 6 H2O + Maltotridecaose-e0 → 6 Maltose + D-Glucose | extracellular space | 3.2.1.1 | AE015928_1_3791 or AE015928_1_4808 | -
rxn90039_c0: gamma-amylase (exo, acting on maltotridecaose) | 12 H2O + Maltotridecaose-e0 → 13 D-Glucose | extracellular space | 3.2.1.3 | AE015928_1_136 or AE015928_1_1919 or AE015928_1_3378 or AE015928_1_3796 or AE015928_1_4697 or AE015928_1_701 | -

Genes: AE015928_1_1334, AE015928_1_737, AE015928_1_119, AE015928_1_1326, AE015928_1_823, AE015928_1_3791, AE015928_1_4808, AE015928_1_136, AE015928_1_1919, AE015928_1_3378, AE015928_1_3796, AE015928_1_4697, AE015928_1_701, AE015928_1_1705, AE015928_1_4807